Pseudomonas aeruginosa UCBPP-PA14 ABTGC (ccomee/python-file): Purine metabolism
Organism: Pseudomonas aeruginosa UCBPP-PA14
21 reactions and 19 genes.

- ADP + trdrd => H2O + dADP + trdox in the cytosol. Ribonucleoside-diphosphate reductase (ADP) (EC 1.17.4.1), encoded by nrdA [PA14_49460] and nrdB [PA14_49470].
- ADP + dADP => ATP + dAMP in the cytosol. Deoxyadenylate kinase (EC 2.7.4.11, 2.7.4.3), encoded by adk [PA14_16700]. *JAB 02/18/14 - Transposon insertion for this gene is at very tail end of sequence, likely not disabling gene (is predicted essential in other species), adding gene to essential gene list
- GDP + trdrd => H2O + dGDP + trdox in the cytosol. Ribonucleoside-diphosphate reductase (GDP) (EC 1.17.4.1), encoded by nrdA [PA14_49460] and nrdB [PA14_49470].
- ADP + dGDP => ATP + dGMP in the cytosol. Deoxyguanylate kinase (dGMP:ATP) (EC 2.7.4.12, 2.7.4.8), encoded by gmk [PA14_70440].
- ATP + Adenosine => ADP + AMP in the cytosol. Adenosine kinase (EC 2.7.1.20, 2.7.1.74), encoded by rbsK [PA14_39280].
- ATP + GDP => ADP + GTP in the cytosol. Nucleoside-diphosphate kinase (ATP:GDP) (EC 2.7.4.6), encoded by ndk [PA14_14820].
- ATP + Glycine + 5-Phosphoribosylamine => ADP + Phosphate + H+ + GAR in the cytosol. Phosphoribosylglycinamide synthase (EC 6.3.4.13), encoded by purD [PA14_64220]. *JAB 02/18/14 - PA4855 essential during in vivo infection, auxotrophic on minimal media (so reaction essentiality in LB is not terribly wrong)
- 10-Formyltetrahydrofolate + GAR => H+ + Tetrahydrofolate + N-Formyl-GAR in the cytosol. Phosphoribosylglycinamide formyltransferase (EC 2.1.2.2), encoded by purN [PA14_52050] or purT [PA14_15890]. * JCT gene PA0836 has been deleted from this reaction. The reaction is turned irreversible: The reverse reaction is accounted for by rxn00691
- H2O + ATP + L-Glutamine + N-Formyl-GAR => ADP + Phosphate + L-Glutamate + H+ + 5'-Phosphoribosylformylglycinamidine in the cytosol. Phosphoribosylformylglycinamidine synthase (EC 6.3.5.3), encoded by purL [PA14_15740].
- ATP + 5'-Phosphoribosylformylglycinamidine => ADP + Phosphate + H+ + AIR in the cytosol. Phosphoribosylaminoimidazole synthase (EC 6.3.3.1), encoded by purM [PA14_52040].
- H2O + ATP + CO2 + AIR => ADP + Phosphate + 2 H+ + 5'-Phosphoribosyl-4-carboxy-5-aminoimidazole in the cytosol. phosphoribosylaminoimidazole carboxylase (ATP-dependent), encoded by purK [PA14_71600]. *ASB 03/28/14 - tentative subsystem assignment
- ADP + Phosphate + H+ + 5'-Phosphoribosyl-4-carboxy-5-aminoimidazole => ATP + H2CO3 + AIR in the cytosol. NCAIR synthetase and NCAIR mutase, encoded by purK [PA14_71600] and purE [PA14_71620]. *JAB 01/20/13 - Found during evaluation of CoA synthesis requirements in J2315 mod, added with rxn05256
- ATP + L-Aspartate + 5'-Phosphoribosyl-4-carboxy-5-aminoimidazole => ADP + Phosphate + 2 H+ + SAICAR in the cytosol. phosphoribosylaminoimidazolesuccinocarboxamide synthase (EC 6.3.2.6), encoded by purC [PA14_51240].
- SAICAR => Fumarate + AICAR in the cytosol. Adenylosuccinate lyase (EC 4.3.2.2), encoded by purB [PA14_30110]. *JAB 02/18/14 - PA3516 and PA1517 both are potential adenylosuccinate lyases, but PA2629 is predicted essential in Manoil library and likely the main driver of this reaction
- 10-Formyltetrahydrofolate + AICAR => Tetrahydrofolate + FAICAR in the cytosol. Phosphoribosylaminoimidazolecarboxamide formyltransferase (EC 2.1.2.3), encoded by purH [PA14_64200]. *JAB 02/18/14 - PA4854 essential during in vivo infection, auxotrophic on minimal media (so reaction essentiality in LB is not terribly wrong)
- FAICAR => H2O + IMP in the cytosol. IMP cyclohydrolase (EC 3.5.4.10), encoded by purH [PA14_64200]. *JAB 02/18/14 - PA4854 essential during in vivo infection, auxotrophic on minimal media (so reaction essentiality in LB is not terribly wrong)
- H2O + NAD + IMP => NADH + H+ + XMP in the cytosol. IMP dehydrogenase (EC 1.1.1.205), encoded by guaB [PA14_15310].
- H2O + ATP + L-Glutamine + XMP => PPi + AMP + L-Glutamate + 2 H+ + GMP in the cytosol. GMP synthase (EC 6.3.5.2), encoded by guaA [PA14_15340]. *JAB 09/02/14 - switched from glutamine metabolism to purine metabolism; JAB 02/19/14 - PA1742 removed to make PA3769 essential gene (correct IV), PA1742 (pauD) is shortened section only performing one function of PA3769 (guaA)
- ATP + GMP => ADP + GDP in the cytosol. Guanylate kinase (GMP:ATP) (EC 2.7.4.8), encoded by gmk [PA14_70440].
- GTP + L-Aspartate + IMP => Phosphate + GDP + 2 H+ + Adenylosuccinate in the cytosol. Adenylosuccinate synthase (EC 6.3.4.4), encoded by purA [PA14_65230]. *JAB 02/18/14 - PA4938 added to essential genes list after determining PGD error in listing transposon mutant
- Adenylosuccinate => AMP + Fumarate in the cytosol. Adenylsuccinate lyase (EC 4.3.2.2), encoded by purB [PA14_30110]. *JAB 02/18/14 - PA3516 and PA1517 both are potential adenylosuccinate lyases, but PA2629 is predicted essential in Manoil library and likely the main driver of this reaction